SRR9222196.asm1 (Gibbons-Lab/2021_microbiome_course_data): Xenobiotic tolerance
Organism: an organism or community that the file does not name
9 reactions and 2 genes.
The model file names no subsystems; reactions are grouped by the subsystem or pathway that their identifiers have in BiGG, VMH, KEGG or MetaCyc, so a group may be only a fragment of its pathway.

1. TNT nitroreductase 4 Hydroxylamino 2 6 dinitrotoluene
   H+ + 2 NADH + 2 4 6 Trinitrotoluene → 4 Hydroxylamino 2 6 dinitrotoluene + H2O + 2 NAD+  (cytosol)

2. 2 4 6 dinitrotoluene meisenheimer dihydrideTNT derived hydroxylamines condensation
   4 Hydroxylamino 2 6 dinitrotoluene + 2 4 6 trinitrotoluene Meisenheimer dihydride complex → N N bis 3 5 dinitrotolyl amine + H2O + Nitrite  (cytosol)
   Genes: none (spontaneous)

3. N N bis 3 5 dinitrotolyl  amine extrusion pump
   N N bis 3 5 dinitrotolyl amine [cytosol] + H+ [periplasm] → N N bis 3 5 dinitrotolyl amine [extracellular space] + H+ [cytosol]
   Genes: k141_13_118 and k141_13_119

4. TNT nitroreductase 2 Hydroxylamino 4 6 dinitrotoluene
   H+ + 2 NADPH + 2 4 6 Trinitrotoluene → 2 Hydroxylamino 4 6 dinitrotoluene + H2O + 2 NADP+  (cytosol)

5. 2 4 6 dinitrotoluene meisenheimer dihydrideTNT derived hydroxylamines condensation
   2 Hydroxylamino 4 6 dinitrotoluene + 2 4 6 trinitrotoluene Meisenheimer dihydride complex → N 2 methyl 3 5 dinitrophenyl 4 methyl 3 5 dinitroaniline + H2O + Nitrite  (cytosol)
   Genes: none (spontaneous)

6. N  2 methyl 3 5 dinitrophenyl  4 methyl 3 5 dinitroaniline extrusion pump
   N 2 methyl 3 5 dinitrophenyl 4 methyl 3 5 dinitroaniline [cytosol] + H+ [periplasm] → N 2 methyl 3 5 dinitrophenyl 4 methyl 3 5 dinitroaniline [extracellular space] + H+ [cytosol]
   Genes: k141_13_118 and k141_13_119

7. TNT nitroreductase Meisenheimer monohydride complex forming
   H+ + NADPH + 2 2 4 6 Trinitrotoluene → NADP+ + 2 2 4 6 Trinitrotoluene Meisenheimer monohydride complex  (cytosol)

8. TNT nitroreductase Meisenheimer dihydride complex forming
   H+ + NADPH + 2 2 4 6 Trinitrotoluene Meisenheimer monohydride complex → NADP+ + 2 2 4 6 trinitrotoluene Meisenheimer dihydride complex  (cytosol)

9. 2 4 6 trinitrotoluene extrusion pump
   H+ [periplasm] + 2 4 6 Trinitrotoluene [cytosol] → H+ [cytosol] + 2 4 6 Trinitrotoluene [extracellular space]
   Genes: k141_13_118 and k141_13_119